Alanine and Aspartate Metabolism in an organism or community that the file does not name
Subsystem of LrGG_Model (egreen18/LrGG_GEM), a genome-scale metabolic model of an organism or community that the file does not name. It holds 6 reactions and 8 genes.
The model file names no subsystems; reactions are grouped by the subsystem or pathway that their identifiers have in BiGG, VMH, KEGG or MetaCyc, so a group may be only a fragment of its pathway.

- L-Alanine <=> D-Alanine in the cytosol. Alanine racemase (EC 5.1.1.1), encoded by lcl_NC_013198_1_prot_WP_005686633_1_2465. BioCyc: META:ALARACECAT-RXN
BioPath Reaction: RXN01498
MetaNetX (MNX) Equation: MNXR626
KEGG Reaction: R00401
RHEA: 20249;20250;20251;20252
UniPathway Reaction: UCR00401;UER00497
- 2-Oxoglutarate + L-Alanine <=> L-Glutamate + Pyruvate in the cytosol. L-alanine transaminase (EC 2.6.1.2), encoded by lcl_NC_013198_1_prot_WP_014569944_1_2111. BioCyc: META:ALANINE-AMINOTRANSFERASE-RXN;META:RXN-13698
MetaNetX (MNX) Equation: MNXR32635
KEGG Reaction: R00258
RHEA: 19453;19454;19455;19456
UniPathway Reaction: UCR00258;UER00586
- 2-Oxoglutarate + L-Aspartate <=> L-Glutamate + Oxaloacetate in the cytosol. Aspartate transaminase (EC 2.6.1.1), encoded by lcl_NC_013198_1_prot_WP_005685894_1_1450. BioCyc: META:ASPAMINOTRANS-RXN;META:RXN-13697
MetaNetX (MNX) Equation: MNXR32641
KEGG Reaction: R00355
RHEA: 21824;21825;21826;21827
UniPathway Reaction: UCR00355;UER01024
- H2O + L-Asparagine => Ammonium + L-Aspartate in the cytosol. L-asparaginase (EC 3.5.1.38), encoded by lcl_NC_013198_1_prot_WP_005687925_1_2664 or lcl_NC_013198_1_prot_WP_015765036_1_2197. MetaNetX (MNX) Equation: MNXR81754
- ATP + H2O + L-Aspartate + L-Glutamine => L-Glutamate + H+ + AMP + Diphosphate + L-Asparagine in the cytosol. Asparagine synthase (glutamine-hydrolysing) (EC 6.3.5.4), encoded by lcl_NC_013198_1_prot_WP_014569760_1_1770 or lcl_NC_013198_1_prot_WP_014569952_1_2121. BioCyc: META:ASNSYNB-RXN
MetaNetX (MNX) Equation: MNXR33036
KEGG Reaction: R00578
RHEA: 12228;12229;12230;12231
UniPathway Reaction: UCR00578;UER00195
- L-Aspartate => Ammonium + Fumarate in the cytosol. L-aspartase (EC 4.3.1.1), encoded by lcl_NC_013198_1_prot_WP_005685752_1_2795. MetaNetX (MNX) Equation: MNXR81771